Alanine and aspartate metabolism in Salmonella enterica subsp enterica serovar Heidelberg str 41565
Subsystem of AGORA2 Salmonella enterica subsp enterica serovar Heidelberg str 41565, a genome-scale metabolic model of Salmonella enterica subsp enterica serovar Heidelberg str 41565, version 2.01. It holds 12 reactions and 19 genes.

1. Alanine Racemase (ALAR), EC 5.1.1.1
   L-alanine ⇌ D-alanine  (cytosol)
   Genes: 1128963.3.1969.peg or 1128963.3.2028.peg

2. D-alanine--D-alanine ligase (EC 6.3.2.4) (ALAALA)
   2 D-alanine + ATP → ADP + D-Alanyl-D-alanine + H+ + phosphate  (cytosol)

3. D-Amino acid dehydrogenase (DAAD), EC 1.4.99.1
   D-alanine + FAD + H2O → FADH2 + Ammonium + Pyruvate  (cytosol)
   Genes: SEEH1565_RS35915

4. N-Acetyl-L-Aspartate Amidohydrolase (NACASPAH), EC 3.5.1.15
   N-acetyl-L-aspartate(2-) + H2O → Acetate + L-aspartate  (cytosol)
   Genes: SEEH1565_RS32305

5. Argininosuccinate Synthase (ARGSS), EC 6.3.4.5
   L-aspartate + ATP + L-citrulline → AMP + N(omega)-(L-Arginino)succinate + H+ + Diphosphate  (cytosol)
   Genes: 1128963.3.2593_23.peg

6. Argininosuccinate Lyase (ARGSL), EC 4.3.2.1
   N(omega)-(L-Arginino)succinate ⇌ L-arginine + Fumarate  (cytosol)
   Genes: 1128963.3.2829_25.peg or 1128963.3.3512_26.peg

7. Asparagine Synthase (Glutamine-Hydrolysing) (ASNS1), EC 6.3.5.4
   L-aspartate + ATP + L-glutamine + H2O → AMP + L-asparagine + L-glutamate + H+ + Diphosphate  (cytosol)
   Genes: 1128963.3.683_11.peg

8. L Aspartate ammonia ligase ADP forming (ASPNH4L)
   L-aspartate + ATP + Ammonium ⇌ ADP + L-asparagine + H+ + phosphate  (cytosol)
   Genes: WP_000442833.1 or SEEH1565_RS37695

9. L-Asparagine Amidohydrolase / Cyanoamino Acid Metabolism / Nitrogen Metabolism Ec:3.5.1.1 Ec:3.5.1.38 (r0127)
   L-asparagine + H2O → L-aspartate + Ammonium  (cytosol)
   Genes: 1128963.3.1240_16.peg or 1128963.3.161_15.peg or 1128963.3.2399_15.peg

10. asparagine synthetase (ASNS2), EC 6.3.1.1
   L-aspartate + ATP + Ammonium → AMP + L-asparagine + H+ + Diphosphate  (cytosol)
   Genes: 1128963.3.3350.peg

11. L-aspartase (ASPT), EC 4.3.1.1
   L-aspartate → Fumarate + Ammonium  (cytosol)
   Genes: SEEH1565_RS43470 or WP_000069440.1

12. Aspartate Transaminase (ASPTA), EC 2.6.1.1
   2-Oxoglutarate + L-aspartate ⇌ L-glutamate + Oxaloacetate  (cytosol)
   Genes: 1128963.3.1530.peg or 1128963.3.1675.peg or 1128963.3.2718.peg